Lreu_merged (Lactobacillus_reuteri_MM41A_GEM): Alanine and Aspartate Metabolism
Organism: Limosilactobacillus reuteri
6 reactions and 11 genes.
The model file names no subsystems; reactions are grouped by the subsystem or pathway that their identifiers have in BiGG, VMH, KEGG or MetaCyc, so a group may be only a fragment of its pathway.

reaction | equation | compartment | EC | gene rule | PMID
ALAR: Alanine racemase | L-Alanine ⇌ D-Alanine | cytosol | 5.1.1.1 | MBLCLPDI_00273 or b4053_missing | -
ASPR: Aspartate racemase | D-Aspartate ⇌ L-Aspartate | cytosol | 5.1.1.13 | MBLCLPDI_00308 | -
ASNS1: Asparagine synthase (glutamine-hydrolysing) | L-Aspartate + ATP + L-Glutamine + H2O → AMP + L-Asparagine + L-Glutamate + H+ + Diphosphate | cytosol | 6.3.5.4 | (LLMG_RS01910_missing or MBLCLPDI_02103) or (MBLCLPDI_02103 or lp_3085_missing) | -
ASNN: L-asparaginase | L-Asparagine + H2O → L-Aspartate + Ammonium | cytosol | 3.5.1.1, 3.5.1.38, 3.5.5.4 | MBLCLPDI_02065 or b0828_missing | -
ASNS2: Asparagine synthetase | L-Aspartate + ATP + Ammonium → AMP + L-Asparagine + H+ + Diphosphate | cytosol | 6.3.1.1, 6.3.5.4 | MBLCLPDI_02050 or MBLCLPDI_02103 | -
ALATA_L: L-alanine transaminase | 2-Oxoglutarate + L-Alanine ⇌ L-Glutamate + Pyruvate | cytosol | 2.6.1.2 | b2290_missing or MBLCLPDI_00378 | -